cardiolipin biosynthesis I in Klebsiella pneumoniae subsp. pneumoniae HS11286
Subsystem of Klebsiella_pneumoniae_subsp._pneumoniae_HS11286_Metacyc (JunGeng/Microbiota-D3), a genome-scale metabolic model of Klebsiella pneumoniae subsp. pneumoniae HS11286. It holds 3 reactions and 6 genes.

1. CDP-diacylglycerol glycerol-3-phosphate 3-phosphatidyltransferase;phosphatidylglycerophosphate synthase;CDP-diacylglycerol--glycerol-3-phosphate 3-phosphatidyltransferase;phosphatidylglycerolphosphate synthase, EC 2.7.8.5
   CDP-DAG + sn-glycerol 3-phosphate -> CMP + 1-(3-sn-phosphatidyl)-sn-glycerol 3-phosphate + H+  (system)
   Genes: KPHS_34310 [YP_005227731.1]

2. phosphatidylglycerophosphatase;phosphatidylglycerolphosphate phosphatase, EC 3.1.3.27
   1-(3-sn-phosphatidyl)-sn-glycerol 3-phosphate + H2O -> L-1-PHOSPHATIDYL-GLYCEROL + phosphate  (system)
   Genes: KPHS_11100 [YP_005225410.1] or KPHS_21810 [YP_005226481.1] or KPHS_39560 [YP_005228256.1]

3. cardiolipin synthase
   2 L-1-PHOSPHATIDYL-GLYCEROL -> CARDIOLIPIN + glycerol  (system)
   Genes: KPHS_16440 [YP_005225944.1] or KPHS_31840 [YP_005227484.1]

Genes: KPHS_16440, KPHS_31840, KPHS_34310, KPHS_11100, KPHS_21810, KPHS_39560